One subsystem of agita_genomic (mishakula-group/Dechloromonas_agitata_GSM), a genome-scale metabolic model of an organism or community that the file does not name: 27 reactions and 9 genes.

1. D-Fructose-1,6-bisphosphate 1-phosphohydrolase, EC 3.1.3.11
   H2O-c0 + D-fructose-1,6-bisphosphate-c0 => Phosphate-c0 + D-fructose-6-phosphate  (cytosol)
   Genes: NZ_KI912532_1_313208_314212

2. D-Fructose 6-phosphate:D-glyceraldehyde-3-phosphate glycolaldehyde transferase, EC 2.2.1.1
   D-fructose-6-phosphate + Glyceraldehyde3-phosphate-c0 <=> D-Xylulose5-phosphate-c0 + D-Erythrose4-phosphate-c0  (cytosol)
   Genes: NZ_KI912532_1_315123_317075

3. sedoheptulose-7-phosphate:D-glyceraldehyde-3-phosphate glyceronetransferase, EC 2.2.1.2
   Glyceraldehyde3-phosphate-c0 + Sedoheptulose7-phosphate-c0 <=> D-fructose-6-phosphate + D-Erythrose4-phosphate-c0  (cytosol)

4. Sedoheptulose 1,7-bisphosphate D-glyceraldehyde-3-phosphate-lyase, EC 4.1.2.13, 4.1.2.7
   Sedoheptulose 1,7-bisphosphate-c0 <=> Glycerone-phosphate-c0 + D-Erythrose4-phosphate-c0  (cytosol)
   Genes: NZ_KI912532_1_322008_323066

5. D-glyceraldehyde-3-phosphate aldose-ketose-isomerase, EC 5.3.1.1
   Glyceraldehyde3-phosphate-c0 <=> Glycerone-phosphate-c0  (cytosol)
   Genes: NZ_KI912532_1_23876_23139

6. D-fructose-1,6-bisphosphate D-glyceraldehyde-3-phosphate-lyase (glycerone-phosphate-forming), EC 4.1.2.13, 4.1.2.7
   D-fructose-1,6-bisphosphate-c0 <=> Glycerone-phosphate-c0 + Glyceraldehyde3-phosphate-c0  (cytosol)
   Genes: NZ_KI912532_1_322008_323066

7. D-Fructose 1-phosphate D-glyceraldehyde-3-phosphate-lyase, EC 4.1.2.13, 4.1.2.7
   D-fructose-1-phosphate-c0 <=> Glycerone-phosphate-c0 + D-Glyceraldehyde-c0  (cytosol)
   Genes: NZ_KI912532_1_322008_323066

8. beta-D-fructose-1,6-bisphosphate D-glyceraldehyde-3-phosphate-lyase (glycerone-phosphate-forming), EC 4.1.2.13, 4.1.2.7
   beta-D-Fructose 1,6-bisphosphate-c0 <=> Glycerone-phosphate-c0 + Glyceraldehyde3-phosphate-c0  (cytosol)
   Genes: NZ_KI912532_1_322008_323066

9. D-glyceraldehyde-3-phosphate:NAD+ oxidoreductase (phosphorylating), EC 1.2.1.12
   Phosphate-c0 + NAD-c0 + Glyceraldehyde3-phosphate-c0 <=> H+-c0 + NADH-c0 + 1,3-Bisphospho-D-glycerate-c0  (cytosol)
   Genes: NZ_KI912532_1_317115_318125 or NZ_KI912532_1_318216_319217

10. ATP:3-phospho-D-glycerate 1-phosphotransferase, EC 2.7.2.3
   ATP-c0 + 3-Phosphoglycerate-c0 <=> ADP-c0 + 1,3-Bisphospho-D-glycerate-c0  (cytosol)
   Genes: NZ_KI912532_1_319259_320434

11. Sedoheptulose-7-phosphate:D-glyceraldehyde-3-phosphate glycolaldehyde transferase, EC 2.2.1.1
   Glyceraldehyde3-phosphate-c0 + Sedoheptulose7-phosphate-c0 <=> ribose-5-phosphate + D-Xylulose5-phosphate-c0  (cytosol)
   Genes: NZ_KI912532_1_315123_317075

12. D-ribose-5-phosphate aldose-ketose-isomerase, EC 5.3.1.6
   ribose-5-phosphate <=> D-Ribulose5-phosphate-c0  (cytosol)
   Genes: NZ_KI912532_1_293822_293160

13. D-Ribulose-5-phosphate 3-epimerase, EC 5.1.3.1
   D-Ribulose5-phosphate-c0 <=> D-Xylulose5-phosphate-c0  (cytosol)
   Genes: NZ_KI912532_1_1704640_1705329

14. D-Xylulose-5-phosphate:formaldehyde glycolaldehydetransferase, EC 2.2.1.3
   Formaldehyde-c0 + D-Xylulose5-phosphate-c0 => Glycerone-c0 + Glyceraldehyde3-phosphate-c0  (cytosol)
   Genes: NZ_KI912532_1_315123_317075

15. ATP:glycerone phosphotransferase, EC 2.7.1.29
   ATP-c0 + Glycerone-c0 => H+-c0 + ADP-c0 + Glycerone-phosphate-c0  (cytosol)

16. D-xylulose-5-phosphate:thiamin diphosphate glycolaldehydetransferase, EC 2.2.1.1
   TPP-c0 + D-Xylulose5-phosphate-c0 <=> Glyceraldehyde3-phosphate-c0 + 2-(1,2-Dihydroxyethyl)-TPP  (cytosol)
   Genes: NZ_KI912532_1_315123_317075

17. alpha,beta-Dihydroxyethyl-TPP:formaldehyde glycolaldehydetransferase, EC 2.2.1.3
   Formaldehyde-c0 + 2-(1,2-Dihydroxyethyl)-TPP => TPP-c0 + Glycerone-c0  (cytosol)
   Genes: NZ_KI912532_1_315123_317075

18. D-Sedoheptulose-7-phosphate:thiamin diphosphate glycolaldehydetransferase, EC 2.2.1.1
   TPP-c0 + Sedoheptulose7-phosphate-c0 <=> ribose-5-phosphate + 2-(1,2-Dihydroxyethyl)-TPP  (cytosol)
   Genes: NZ_KI912532_1_315123_317075

19. sedoheptulose-7-phosphate:D-glyceraldehyde-3-phosphate glycolaldehydetransferase, EC 2.2.1.1
   ribose-5-phosphate + Aminofructose 6-phosphate <=> Sedoheptulose7-phosphate-c0 + Iminoerythrose 4-phosphate  (cytosol)
   Genes: NZ_KI912532_1_315123_317075

20. sedoheptulose-7-phosphate:D-glyceraldehyde-3-phosphate glycolaldehydetransferase, EC 2.2.1.1
   Aminofructose 6-phosphate + alpha-D-Ribose 5-phosphate-c0 <=> Sedoheptulose7-phosphate-c0 + Iminoerythrose 4-phosphate  (cytosol)
   Genes: NZ_KI912532_1_315123_317075

21. Sedoheptulose-7-phosphate:D-glyceraldehyde-3-phosphate glycolaldehyde transferase, EC 2.2.1.1
   Glyceraldehyde3-phosphate-c0 + Sedoheptulose7-phosphate-c0 <=> D-Xylulose5-phosphate-c0 + alpha-D-Ribose 5-phosphate-c0  (cytosol)
   Genes: NZ_KI912532_1_315123_317075

22. D-ribose-5-phosphate aldose-ketose-isomerase, EC 5.3.1.6
   alpha-D-Ribose 5-phosphate-c0 <=> D-Ribulose5-phosphate-c0  (cytosol)
   Genes: NZ_KI912532_1_293822_293160

23. D-Sedoheptulose-7-phosphate:thiamin diphosphate glycolaldehydetransferase, EC 2.2.1.1
   TPP-c0 + Sedoheptulose7-phosphate-c0 <=> 2-(1,2-Dihydroxyethyl)-TPP + alpha-D-Ribose 5-phosphate-c0  (cytosol)
   Genes: NZ_KI912532_1_315123_317075

24. beta-D-Fructose 6-phosphate:D-glyceraldehyde-3-phosphate glycolaldehyde transferase, EC 2.2.1.1
   Glyceraldehyde3-phosphate-c0 + beta-D-Fructose 6-phosphate-c0 <=> D-Xylulose5-phosphate-c0 + D-Erythrose4-phosphate-c0  (cytosol)
   Genes: NZ_KI912532_1_315123_317075

25. beta-D-Fructose 1,6-bisphosphate 1-phosphohydrolase, EC 3.1.3.11
   H2O-c0 + beta-D-Fructose 1,6-bisphosphate-c0 => Phosphate-c0 + beta-D-Fructose 6-phosphate-c0  (cytosol)
   Genes: NZ_KI912532_1_313208_314212

26. Fructose-bisphosphatase, EC 3.1.3.11
   H2O-c0 + beta-D-Fructose 1,6-bisphosphate-c0 => Phosphate-c0 + D-fructose-6-phosphate  (cytosol)
   Genes: NZ_KI912532_1_313208_314212

27. Ribulose Phosphate 3 Epimerase, EC 5.1.3.1
   L-ribulose-5-phosphate-c0 <=> L-Xylulose 5-phosphate-c0  (cytosol)
   Genes: NZ_KI912532_1_1704640_1705329

Subsystem: formaldehyde assimilation III (dihydroxyacetone cycle)